Valine, leucine and isoleucine degradation in an organism or community that the file does not name
Subsystem of 166488Maize_C4GEM_vs1.0 (rtsantos3/RiceMM), a genome-scale metabolic model of an organism or community that the file does not name. It holds 17 reactions.
The model file names no subsystems; reactions are grouped by the subsystem or pathway that their identifiers have in BiGG, VMH, KEGG or MetaCyc, so a group may be only a fragment of its pathway.

reaction | equation | compartment | EC | gene rule | PMID
acetyl-CoA C-acyltransferase, putative / 3-ketoacyl-CoA thiolase, putative | CoA_c + 2-Methylacetoacetyl-CoA -> Propanoyl-CoA + Acetyl-CoA | cytosol  | - | - | -
branched chain alpha-keto acid dehydrogenase E2 subunit (din3) | S-(2-Methylpropanoyl)-dihydrolipoamide + CoA_c -> 2-Methylpropanoyl-CoA + Dihydrolipoamide | cytosol  | - | - | -
acyl-CoA dehydrogenase-related | 2-Methylpropanoyl-CoA + FAD -> 2-Methylprop-2-enoyl-CoA + FADH2 | cytosol  | - | - | -
enoyl-CoA hydratase/isomerase family protein | 2-Methylprop-2-enoyl-CoA + H2O_c -> (S)-3-Hydroxyisobutyryl-CoA | cytosol  | - | - | -
branched chain alpha-keto acid dehydrogenase E2 subunit (din3) | S-(2-Methylbutanoyl)-dihydrolipoamide + CoA_c -> 2-Methylbutanoyl-CoA + Dihydrolipoamide | cytosol  | - | - | -
acyl-CoA dehydrogenase-related | 2-Methylbutanoyl-CoA + FAD -> 2-Methylbut-2-enoyl-CoA + FADH2 | cytosol  | - | - | -
enoyl-CoA hydratase/isomerase family protein | 2-Methylbut-2-enoyl-CoA + H2O_c -> (2S,3S)-3-Hydroxy-2-methylbutanoyl-CoA | cytosol  | - | - | -
branched chain alpha-keto acid dehydrogenase E2 subunit (din3) | S-(3-Methylbutanoyl)-dihydrolipoamide + CoA_c -> 3-Methylbutanoyl-CoA + Dihydrolipoamide | cytosol  | - | - | -
acyl-CoA dehydrogenase-related | 3-Methylbutanoyl-CoA + FAD -> 3-Methylcrotonyl-CoA + FADH2 | cytosol  | - | - | -
enoyl-CoA hydratase/isomerase family protein | 3-Hydroxyisovaleryl-CoA <-> 3-Methylcrotonyl-CoA + H2O_c | cytosol  | - | - | -
methylcrotonyl-CoA carboxylase alpha chain, mitochondrial / 3-methylcrotonyl-CoA carboxylase 1 (MCCA) | ATP_c + 3-Methylcrotonyl-CoA + HCO3- -> ADP_c + Orthophosphate_c + 3-Methylglutaconyl-CoA | cytosol  | - | - | -
aldehyde dehydrogenase, mitochondrial (ALDH3) | (S)-Methylmalonate semialdehyde + NAD+ + H2O_c -> Methylmalonate + NADH | cytosol  | - | - | -
6-phosphogluconate dehydrogenase NAD-binding domain-containing protein | (S)-3-Hydroxyisobutyrate + NAD+ <-> (S)-Methylmalonate semialdehyde + NADH + H+_c | cytosol  | - | - | -
methylmalonate-semialdehyde dehydrogenase, putative | (S)-Methylmalonate semialdehyde + CoA_c + NAD+ -> Propanoyl-CoA + CO2_c + NADH + H+_c | cytosol  | - | - | -
branched-chain amino acid aminotransferase 1 / branched-chain amino acid transaminase 1 (BCAT1) | L-Leucine + 2-Oxoglutarate_c <-> 4-Methyl-2-oxopentanoate + L-Glutamate_c | cytosol  | - | - | -
branched-chain amino acid aminotransferase 1 / branched-chain amino acid transaminase 1 (BCAT1) | L-Valine + 2-Oxoglutarate_c <-> 3-Methyl-2-oxobutanoic acid + L-Glutamate_c | cytosol  | - | - | -
branched-chain amino acid aminotransferase 1 / branched-chain amino acid transaminase 1 (BCAT1) | (S)-3-Methyl-2-oxopentanoic acid + L-Glutamate_c -> L-Isoleucine + 2-Oxoglutarate_c | cytosol  | - | - | -